L_pla_gurobi (Anna-cell/mimeco): PEP-dependent transporter
Organism: an organism or community that the file does not name
4 reactions and 10 genes.
The model file names no subsystems; reactions are grouped by the subsystem or pathway that their identifiers have in BiGG, VMH, KEGG or MetaCyc, so a group may be only a fragment of its pathway.

1. CELLBpts_2
   Cellobiose [extracellular space] + 2 H+ [cytosol] + Phosphoenolpyruvate [cytosol] → Cellobiose 6 phosphate C12H21O14P [cytosol] + Pyruvate [cytosol]
   Genes: WP_003641998.1 or WP_003643416.1 or WP_013355461.1 or WP_015825253.1 or (WP_003643568.1 and WP_015825253.1)

2. GLCADpts
   Alpha D-glucose [extracellular space] + Phosphoenolpyruvate [cytosol] → Alpha-D-glucose 6 phosphate [cytosol] + Pyruvate [cytosol]
   Genes: WP_003641129.1

3. MAN6Gpts
   H2O [cytosol] + 2(alpha-D-Mannosyl-6-phosphate)-D-glycerate [extracellular space] + Phosphoenolpyruvate [cytosol] → 3 H+ [cytosol] + 2(alpha-D-Mannosyl-6-phosphate)-D-glycerate [cytosol] + Phosphate [cytosol] + Pyruvate [cytosol]

4. D-sorbitol transport via PEP:Pyr PTS
   Phosphoenolpyruvate [cytosol] + D-Sorbitol [extracellular space] → Pyruvate [cytosol] + D-Sorbitol 6-phosphate [cytosol]
   Genes: WP_003641596.1 or WP_003646541.1 or (WP_003638282.1 and WP_003646541.1) or (WP_003641596.1 and WP_003641598.1)

Genes: WP_003641998.1, WP_003643416.1, WP_013355461.1, WP_015825253.1, WP_003643568.1, WP_003641129.1, WP_003641596.1, WP_003646541.1, WP_003638282.1, WP_003641598.1